bis(guanylyl molybdopterin) cofactor sulfurylation in an organism or community that the file does not name
Subsystem of bin_133 (David-Lee86/min-com-choc), a genome-scale metabolic model of an organism or community that the file does not name. It holds 3 reactions and 4 genes.

1. RXN-21562
   bis(guanylyl molybdopterin) cofactor + a bis(guanylyl molybdopterin) cofactor chaperone => a [bis(guanylyl molybdopterin) cofactor chaperone]-bis(guanylyl molybdopterin) cofactor  (cytosol)

2. RXN-21550
   a [bis(guanylyl molybdopterin) cofactor chaperone]-bis(guanylyl molybdopterin) cofactor + a [bis(guanylyl molybdopterin) cofactor chaperone]-S-sulfanyl-L-cysteine + a reduced two electron carrier => a [bis(guanylyl molybdopterin) cofactor chaperone]-L-cysteine + sulfo-bis(guanylyl molybdopterin) cofactor + H2O + an oxidized electron carrier  (cytosol)

3. IscS
   L-cysteine + a [bis(guanylyl molybdopterin) cofactor chaperone]-L-cysteine => L-alanine + a [bis(guanylyl molybdopterin) cofactor chaperone]-S-sulfanyl-L-cysteine  (cytosol)
   Genes: (bin_133_contig14_40735_40893_-) or (bin_133_contig4_78837_78965_-) or (bin_133_contig14_40893_41900_-) or (bin_133_contig4_78971_79945_-)

Genes: bin_133_contig14_40735_40893_-, bin_133_contig4_78837_78965_-, bin_133_contig14_40893_41900_-, bin_133_contig4_78971_79945_-